One subsystem of HNC47_without_fbc (Kange2014/dGSMEF), a genome-scale metabolic model of an organism or community that the file does not name: 9 reactions and 8 genes.
The model file names no subsystems; reactions are grouped by the subsystem or pathway that their identifiers have in BiGG, VMH, KEGG or MetaCyc, so a group may be only a fragment of its pathway.

1. 4 hydroxyphenylacetate 3 monooxygenase nadh, EC 1.14.14.9
   Nicotinamide adenine dinucleotide - reduced + H+ + O2 + 4-Hydroxyphenylacetate => 3-4-Dihydroxyphenylacetate + Nicotinamide adenine dinucleotide + H2O  (cytosol)
   Genes: HNC47_04358 or HNC47_04359

2. 3 4 dihydroxyphenylacetate 2 3 dioxygenase, EC 1.13.11.15
   3-4-Dihydroxyphenylacetate + O2 => 2-Hydroxy-5-carboxymethylmuconate-Semialdehyde + H+  (cytosol)
   Genes: HNC47_04365

3. 4 carboxy 2 hydroxymuconate 6 semialdehyde dehydrogenase, EC 1.1.1.312, 1.2.1.60
   H2O + 2-Hydroxy-5-carboxymethylmuconate-Semialdehyde + Nicotinamide adenine dinucleotide => 5-Carboxymethyl-2-hydroxymuconate + Nicotinamide adenine dinucleotide - reduced + 2 H+  (cytosol)
   Genes: HNC47_04366

4. 5 carboxymethyl 2 hydroxymuconate delta isomerase, EC 5.3.3.10
   5-Carboxymethyl-2-hydroxymuconate => 5-Carboxy-2-oxohept-3-enedioate  (cytosol)
   Genes: HNC47_04364

5. 5 carboxy 2 oxohept 3 enedioate decarboxylation
   H+ + 5-Carboxy-2-oxohept-3-enedioate => CO2 + 2-Hydroxyhepta-2-4-dienedioate  (cytosol)
   Genes: HNC47_04367

6. 2hh24dd hydratase
   H2O + 2-Hydroxyhepta-2-4-dienedioate => 4-Hydroxy-2-ketopimelate  (cytosol)
   Genes: HNC47_04363

7. 4h2kpi Lyase, EC 4.1.2.52
   4-Hydroxy-2-ketopimelate => Succinic semialdehyde + Pyruvate  (cytosol)
   Genes: HNC47_04362

8. 4 hydroxyphenylacetate 3 monooxygenase FADH2, EC 1.14.14.9
   Flavin adenine dinucleotide reduced + O2 + 4-Hydroxyphenylacetate => H2O + Flavin adenine dinucleotide oxidized + 3-4-Dihydroxyphenylacetate  (cytosol)
   Genes: HNC47_04359

9. FAD reductase, EC 1.5.1.36, 1.5.1.37, 1.5.1.45
   Nicotinamide adenine dinucleotide - reduced + Flavin adenine dinucleotide oxidized + H+ => Nicotinamide adenine dinucleotide + Flavin adenine dinucleotide reduced  (cytosol)
   Genes: HNC47_04358

Genes: HNC47_04366, HNC47_04365, HNC47_04367, HNC47_04358, HNC47_04359, HNC47_04364, HNC47_04362, HNC47_04363

Subsystem: 4 hydroxyphenylacetate catabolism